# Homologous recombination - Arthrobacter sp. PAMC25284
KEGG pathway artc03440
Organism: Arthrobacter sp. PAMC25284 (Prokaryotes > Bacteria > Actinomycetota > Arthrobacter)
Derived from the reference map by orthology, which does not show that the pathway is active here.
Only part of this genome's gene assignments is listed here.
Class: Genetic Information Processing > Replication and repair

Genes
ruvC (KY499_01565): crossover junction endodeoxyribonuclease RuvC [K01159; EC 3.1.21.10]
dnaB (KY499_12115): replicative DNA helicase [K02314; EC 5.6.2.3]
dnaG (KY499_06140): DNA primase [K02316; EC 2.7.7.101]
polA (KY499_02270): DNA polymerase I [K02335; EC 2.7.7.7]
dnaN (KY499_11900): DNA polymerase III subunit beta [K02338; EC 2.7.7.7]
holA (KY499_01890): DNA polymerase III subunit delta [K02340; EC 2.7.7.7]
KY499_17690: exonuclease [K02342; EC 2.7.7.7]
KY499_10085: DNA polymerase III subunit gamma and tau [K02343; EC 2.7.7.7]
ruvB (KY499_01575): holliday junction DNA helicase RuvB [K03551; EC 5.6.2.4]
recA (KY499_05620): recombination protein RecA [K03553]
recO (KY499_02005): DNA repair protein RecO (recombination protein O) [K03584]
recF (KY499_11890): DNA replication and repair protein RecF [K03629]
pcrA (KY499_08435): ATP-dependent DNA helicase UvrD/PcrA/SRS2 [K03657; EC 5.6.2.4]
